Transport, nuclear in Homo sapiens
Subsystem of brain_model (sysbiolux/ISB705MetabolicNetworkModeling), a genome-scale metabolic model of Homo sapiens. It holds 13 reactions and 2 genes.

reaction | equation | compartment | EC | gene rule | PMID
ACCOAtn: "Acetyl Coenzyme A Transport, Nuclear" | Acetyl-CoA [cytosol] <-> Acetyl-CoA [nucleus] | several | - | - | -
ACHtn: "Acetylcholin Transport, Nuclear through Pores" | Acetylcholine [nucleus] <-> Acetylcholine [cytosol] | several | - | - | -
CHOLtn: "Choline Transport, Nuclear Through Pores" | Choline [cytosol] <-> Choline [nucleus] | several | - | - | -
COAtn: "Transport of Coenzyme A, Nuclear" | Coenzyme A [cytosol] <-> Coenzyme A [nucleus] | several | - | - | -
DURItn: "Transport of Deoxyuridine, Nuclear" | Deoxyuridine [cytosol] <-> Deoxyuridine [nucleus] | several | - | - | -
H2Otn: "H2O Transport, Nuclear" | Water [nucleus] <-> Water [cytosol] | several | - | - | -
NH4tn: "Transport of Ammonium ion, Nuclear " | Ammonia [cytosol] <-> Ammonia [nucleus] | several | - | - | -
RAtn3: "13-Cis-Retinoic Acid Transport, Nuclear" | 13-cis-Retinoic acid [cytosol] <-> 13-cis-Retinoic acid [nucleus] | several | - | - | -
HMR_1095: HMR 1095 | Hydrogen Ion [cytosol] <-> Hydrogen Ion [nucleus] | several | 1.14.13.30 | - | -
HMR_8476: HMR 8476 | Deoxycytidine [cytosol] <-> Deoxycytidine [nucleus] | several | - | SLC29A1 or SLC29A2 | -
DTDPtn: "Transport of dTDP, Nuclear" | dTDP [cytosol] <-> dTDP [nucleus] | several | - | - | -
DTTPtn: "Transport of dTTP, Nuclear" | Thymidine 5'-triphosphate [cytosol] <-> Thymidine 5'-triphosphate [nucleus] | several | - | - | -
SPHINGStn: Sphingosine Intracellular Transport | Sphingosine [cytosol] <-> Sphingosine [nucleus] | several | - | - | -